D-Amino acid metabolism - Citrobacter sp. Y3
KEGG pathway ciy00470
Organism: Citrobacter sp. Y3 (Prokaryotes > Bacteria > Enterobacteria > Citrobacter)
Derived from the reference map by orthology, which does not show that the pathway is active here.
Only part of this genome's gene assignments is listed here.
Class: Metabolism > Metabolism of other amino acids

## Reactions
L-Alanine <=> D-Alanine (R00401, EC 5.1.1.1). Catalysed by alanine racemase: dadX (HAP28_13485), alr (HAP28_23130).
L-Aspartate <=> D-Aspartate (R00491, EC 5.1.1.13). Catalysed by aspartate racemase: HAP28_20885.
D-Glutamine => D-Glutamate. D-Glutamine + H2O <=> D-Glutamate + Ammonia (R01579, EC 3.5.1.2). Catalysed by glutaminase: glsA (HAP28_08220), glsB (HAP28_11885).
D-Glutamate => UDP-N-acetylmuramoyl-L-alanyl-D-glutamate. ATP + UDP-N-acetylmuramoyl-L-alanine + D-Glutamate <=> ADP + Orthophosphate + UDP-N-acetylmuramoyl-L-alanyl-D-glutamate (R02783, EC 6.3.2.9). Catalysed by UDP-N-acetylmuramoylalanine--D-glutamate ligase: murD (HAP28_05420).
N-Acetyl-D-glutamate <=> N-Acetyl-L-glutamate (R13097, EC 5.1.1.25). Catalysed by L-Ala-D/L-Glu epimerase / N-acetyl-D-glutamate racemase: ycjG (HAP28_12740).
L-Glutamate <=> D-Glutamate (R00260, EC 5.1.1.3). Catalysed by glutamate racemase: murI (HAP28_23670).
D-Serine <=> Pyruvate. D-Serine <=> Pyruvate + Ammonia (R00221, EC 4.3.1.18). Catalysed by D-serine dehydratase: dsdA (HAP28_00100).
D-Cysteine => Pyruvate. D-Cysteine + H2O <=> Hydrogen sulfide + Ammonia + Pyruvate (R01874, EC 4.4.1.15). Catalysed by D-cysteine desulfhydrase: dcyD (HAP28_15545).
LL-2,6-Diaminoheptanedioate <=> meso-2,6-Diaminoheptanedioate (R02735, EC 5.1.1.7). Catalysed by diaminopimelate epimerase: dapF (HAP28_24795).
meso-2,6-Diaminoheptanedioate => L-Lysine. meso-2,6-Diaminoheptanedioate <=> L-Lysine + CO2 (R00451, EC 4.1.1.20). Catalysed by diaminopimelate decarboxylase: lysA (HAP28_20565).
